Pentose phosphate pathway in Moraxella catarrhalis RH4
Subsystem of AGORA 1.03 Moraxella catarrhalis RH4, a genome-scale metabolic model of Moraxella catarrhalis RH4. It holds 10 reactions and 7 genes.

1. Deoxyribokinase, EC 2.7.1.15
   ATP + 2-deoxy-D-ribose → 2-deoxy-D-ribose 5-phosphate(2-) + ADP + H+  (cytosol)
   Genes: g.3162.peg.219

2. 2-Deoxy-D-Ribose 1-Phosphate 1, 5-Phosphomutase Ec:5.4.2.7
   2-Deoxy-D-ribose 1-phosphate ⇌ 2-deoxy-D-ribose 5-phosphate(2-)  (cytosol)
   Genes: g.3162.peg.1827

3. Sedoheptulose 1,7-bisphosphate D-glyceraldehyde-3-phosphate-lyase, EC 4.1.2, 4.1.2.13
   Sedoheptulose 1,7-bisphosphate ⇌ Dihydroxyacetone phosphate + D-Erythrose 4-phosphate  (cytosol)
   Genes: g.3162.peg.100

4. Transketolase, EC 2.2.1.1
   D-Erythrose 4-phosphate + D-xylulose 5-phosphate(2-) ⇌ D-Fructose 6-phosphate + Glyceraldehyde 3-phosphate  (cytosol)
   Genes: 749219.3.peg.534

5. Transketolase, EC 2.2.1.1
   alpha-D-Ribose 5-phosphate + D-xylulose 5-phosphate(2-) ⇌ Glyceraldehyde 3-phosphate + Sedoheptulose 7-phosphate  (cytosol)
   Genes: 749219.3.peg.534

6. Phosphopentomutase, EC 5.4.2, 5.4.2.2, 5.4.2.7
   alpha-D-Ribose 1-phosphate ⇌ alpha-D-Ribose 5-phosphate  (cytosol)
   Genes: g.3162.peg.1827

7. Phosphoribosylpyrophosphate Synthetase, EC 2.7.6.1
   ATP + alpha-D-Ribose 5-phosphate ⇌ AMP + H+ + 5-Phospho-alpha-D-ribose 1-diphosphate  (cytosol)
   Genes: g.3162.peg.420

8. Ribose-5-Phosphate Isomerase, EC 5.3.1.6
   alpha-D-Ribose 5-phosphate ⇌ D-ribulose 5-phosphate(2-)  (cytosol)
   Genes: 749219.3.peg.1078

9. Ribulose 5-Phosphate 3-Epimerase, EC 5.1.3.1
   D-ribulose 5-phosphate(2-) ⇌ D-xylulose 5-phosphate(2-)  (cytosol)
   Genes: g.3162.peg.488

10. Ribokinase, EC 2.7.1.15
   ATP + D-ribose → ADP + H+ + alpha-D-Ribose 5-phosphate  (cytosol)
   Genes: g.3162.peg.219